Sulfur metabolism in Bacillus cereus VD196
Subsystem of AGORA2 Bacillus cereus VD196, a genome-scale metabolic model of Bacillus cereus VD196, version 2.01. It holds 13 reactions and 29 genes.

1. S-Alkyl-L-cysteine S-oxide alkyl-sulfenate-lyase (ACOASL)
   S-Alkyl-L-cysteine S-oxide ⇌ 2-aminoacrylic acid + Alkyl sulfenate  (cytosol)
   Genes: IKE_RS20545 or WP_000122299.1 or IKE_RS24595 or WP_001201908.1

2. Adenosine phosphosulfate reductase (Menaquinol) (APSRmq), EC 1.8.4.8
   Menaquinol 8 + Phosphoadenosine phosphosulfate → 2 H+ + Menaquinone 8 + adenosine 3,5-bismonophosphate(4-) + Sulfite  (cytosol)
   Genes: 1053243.3.405_12.peg

3. AMP,sulfite:glutathione-disulfide oxidoreductase (AMPSO3OX2)
   AMP + Oxidized glutathione + 2 H+ + Sulfite → 5-adenylyl sulfate(2-) + 2 Reduced glutathione  (cytosol)
   Genes: WP_016125005.1

4. Thiosulfate thiol sulfurtransferase (TSULST)
   2 Reduced glutathione + thiosulfate(2-) ⇌ Oxidized glutathione + Hydrogen sulfide + Sulfite  (cytosol)
   Genes: WP_000439881.1 or WP_000973778.1 or WP_001020767.1 or IKE_RS23895 or IKE_RS23725

5. Sulfite reductase (ferredoxin) (FXXRDO), EC 1.8.7.1
   3 Oxidized ferredoxin + 3 H2O + Hydrogen sulfide ⇌ 3 Reduced ferredoxin + 2 H+ + Sulfite  (cytosol)
   Genes: IKE_RS02020

6. sulfite reductase (NADPH2) (SULRi), EC 1.8.1.2
   5 H+ + 3 NADPH + Sulfite → 3 H2O + Hydrogen sulfide + 3 NADP+  (cytosol)
   Genes: 1053243.3.5327_15.peg

7. thiol-containing-reductant:hydroperoxide oxidoreductase (H2O2OR)
   2 Aryl thiol + Hydroperoxide ⇌ H2O + alcohol + Oxidized thiol-containing reductant (R-S-S-R)  (cytosol)
   Genes: WP_000633710.1 or WP_000924420.1

8. 2-mercaptoethanesulfonate,acetoacetate:NADP+ oxidoreductase (MESAAOR)
   Acetoacetate + Coenzyme M + NADP+ ⇌ CO2 + NADPH + 2-(2-Oxopropylthio)ethanesulfonate  (cytosol)
   Genes: WP_001288078.1

9. S-Methyl-3-phospho-1-thio-D-glycerate phosphohydrolase (MPTGPH)
   H2O + S-Methyl-3-phospho-1-thio-D-glycerate ⇌ H+ + S-Methyl-1-thio-D-glycerate + phosphate  (cytosol)
   Genes: IKE_RS09855 or WP_000278485.1 or IKE_RS05775 or WP_001024243.1

10. Sulfoacetaldehyde acetyltransferase (SACALDACT), EC 2.3.3.15
   phosphate + Sulfoacetaldehyde → Acetyl phosphate + H+ + Sulfite  (cytosol)
   Genes: IKE_RS06330

11. FMN-dependent monooxygenase taurine (TFMO2)
   Reduced FMN + O2 + Taurine → Aminoacetaldehyde + FMN + H2O + H+ + Sulfite  (cytosol)
   Genes: IKE_RS09450 or WP_000422246.1

12. AMP,sulfite:thioredoxin-disulfide oxidoreductase(adenosine-5-phosphosulfate-forming) (PAAMOR), EC 1.8.4.10
   H2O + Phosphoadenosine phosphosulfate + Reduced thioredoxin → AMP + 2 H+ + phosphate + Sulfite + Oxidized thioredoxin  (cytosol)
   Genes: IKE_RS02005 and IKE_RS02005

13. Thioredoxin reductase (EC 1.8.1.9) (TRDRr)
   H+ + NADPH + Oxidized thioredoxin ⇌ NADP+ + Reduced thioredoxin  (cytosol)
   Genes: IKE_RS02375 or IKE_RS20655 or IKE_RS21715 or WP_016124324.1 or IKE_RS16735